One subsystem of Path2Models BMID000000142053, a genome-scale metabolic model of Edwardsiella tarda (strain FL6-60): 31 reactions and 22 genes.
The model assigns no subsystems; reactions are grouped by the KEGG pathway of their KEGG reaction, so a group may be only a fragment of its pathway. Arrows are two-way because the pipeline did not curate directions.

reaction | equation | compartment | EC | gene rule | PMID
L-serine hydro-lyase [adding 1-C-(indol-3-yl)glycerol 3-phosphate; L-tryptophan and glyceraldehyde-3-phosphate-forming] | H2O + D-glyceraldehyde 3-phosphate + L-tryptophan zwitterion <=> L-serine + (1S,2R)-1-C-(indol-3-yl)glycerol 3-phosphate(2-) | intracellular | 4.2.1.20 | ETAF_1419 or ETAF_1420 | -
(1S,2R)-1-C-(indol-3-yl)glycerol 3-phosphate D-glyceraldehyde-3-phosphate-lyase | indole + D-glyceraldehyde 3-phosphate <=> (1S,2R)-1-C-(indol-3-yl)glycerol 3-phosphate(2-) | intracellular | 4.1.2.8, 4.2.1.20 | ETAF_1419 | -
1-(2-Carboxyphenylamino)-1-deoxy-D-ribulose-5-phosphate carboxy-lyase(cyclizing) | H(+) + 1-(2-carboxylatophenylamino)-1-deoxy-D-ribulose 5-phosphate(3-) <=> CO(2) + H2O + (1S,2R)-1-C-(indol-3-yl)glycerol 3-phosphate(2-) | intracellular | 4.1.1.48 | ETAF_1421 | -
prephenate hydro-lyase (decarboxylating; phenylpyruvate-forming) | H(+) + prephenate <=> CO(2) + H2O + keto-phenylpyruvate | intracellular | 1.3.1.12, 4.2.1.51, 4.2.1.91 | ETAF_2573 | -
L-arogenate hydro-lyase (decarboxylating; L-phenylalanine-forming) | H(+) + L-arogenate(1-) <=> CO(2) + H2O + L-phenylalanine | intracellular | 4.2.1.51, 4.2.1.91 | ETAF_2573 | -
Prephenate:NAD+ oxidoreductase(decarboxylating) | prephenate + NAD(+) <=> NADH(2-) + CO(2) + 3-(4-hydroxyphenyl)pyruvate | intracellular | 1.3.1.12, 1.3.1.43, 1.3.1.52 | ETAF_2574 | -
L-tyrosine:2-oxoglutarate aminotransferase | 2-oxoglutarate + L-tyrosine zwitterion <=> 3-(4-hydroxyphenyl)pyruvate + L-glutamate | intracellular | 2.6.1.1, 2.6.1.5, 2.6.1.57, 2.6.1.9 | ETAF_0399 or ETAF_2054 or ETAF_2875 | -
Prephenate:NADP+ oxidoreductase(decarboxylating) | CO(2) + 3-(4-hydroxyphenyl)pyruvate + NADPH <=> NADP(+) + prephenate | intracellular | 1.3.1.13, 1.3.1.43 | ETAF_2574 | -
Shikimate:NADP+ 3-oxidoreductase | H(+) + NADPH + 3-Dehydroshikimate <=> NADP(+) + shikimate | intracellular | 1.1.1.25, 1.1.1.282 | ETAF_2665 or ETAF_2882 | -
ATP:shikimate 3-phosphotransferase | H(+) + 3-phosphoshikimate + ADP <=> ATP + shikimate | intracellular | 2.7.1.71 | ETAF_2951 | -
Shikimate:pyrroloquinoline-quinone 3-oxidoreductase | 3-Dehydroshikimate + pyrroloquinoline quinol(3-) <=> pyrroloquinoline quinone + shikimate | intracellular | 1.1.5.8, 1.1.99.25 | ETAF_2665 or ETAF_2882 | -
shikimate:NAD+ 3-oxidoreductase | H(+) + NADH(2-) + 3-Dehydroshikimate <=> shikimate + NAD(+) | intracellular | 1.1.1.-, 1.1.1.25, 1.1.1.282 | ETAF_2665 or ETAF_2882 | -
L-phenylalanine:NAD+ oxidoreductase (deaminating) | H2O + NAD(+) + L-phenylalanine <=> H(+) + NADH(2-) + NH4(+) + keto-phenylpyruvate | intracellular | 1.4.1.20, 1.4.1.9 | ETAF_0399 or ETAF_2054 or ETAF_2875 | -
chorismate pyruvate-lyase (amino-accepting; anthranilate-forming) | H(+) + anthranilate + H2O + pyruvate <=> NH4(+) + chorismate(2-) | intracellular | 4.1.3.27 | ETAF_1423 or ETAF_1424 | -
5-O-(1-Carboxyvinyl)-3-phosphoshikimate phosphate-lyase (chorismate-forming) | chorismate(2-) + phosphate <=> 5-O-(1-carboxylatovinyl)-3-phosphonatoshikimate | intracellular | 4.2.3.5 | ETAF_2215 | -
Phosphoenolpyruvate:3-phosphoshikimate 5-O-(1-carboxyvinyl)-transferase | 3-phosphoshikimate + phosphoenolpyruvate <=> 5-O-(1-carboxylatovinyl)-3-phosphonatoshikimate + phosphate | intracellular | 2.5.1.19 | ETAF_1969 | -
Chorismate pyruvate-lyase (amino-accepting) | H(+) + anthranilate + pyruvate + L-glutamate <=> chorismate(2-) + L-glutamine zwitterion | intracellular | 4.1.3.27 | ETAF_1423 or ETAF_1424 | -
Chorismate pyruvatemutase | chorismate(2-) <=> prephenate | intracellular | 5.4.99.5 | ETAF_2573 or ETAF_2574 or ETAF_2770 | -
L-arogenate:2-oxoglutarate aminotransferase | oxaloacetate + L-arogenate(1-) <=> L-aspartate(1-) + prephenate | intracellular | 2.6.1.57, 2.6.1.78 | ETAF_2875 | -
L-arogenate:2-oxoglutarate aminotransferase | 2-oxoglutarate + L-arogenate(1-) <=> prephenate + L-glutamate | intracellular | 2.6.1.79 | ETAF_2875 | -
L-Phenylalanine:2-oxoglutarate aminotransferase | 2-oxoglutarate + L-phenylalanine <=> keto-phenylpyruvate + L-glutamate | intracellular | 2.6.1.1, 2.6.1.24, 2.6.1.42, 2.6.1.5, 2.6.1.57, 2.6.1.58, 2.6.1.60, 2.6.1.7, 2.6.1.9 | ETAF_2875 or ETAF_0399 or ETAF_2054 | -
L-Phenylalanine:oxygen oxidoreductase (deaminating) | H2O + dioxygen + L-phenylalanine <=> NH4(+) + keto-phenylpyruvate + hydrogen peroxide | intracellular | 1.4.3.2 | ETAF_0399 or ETAF_2054 or ETAF_2875 | -
L-Tyrosine:oxygen oxidoreductase (deaminating) | H(+) + H2O + dioxygen + L-tyrosine zwitterion <=> H(+) + NH4(+) + 3-(4-hydroxyphenyl)pyruvate + hydrogen peroxide | intracellular | 1.4.3.2 | ETAF_0399 or ETAF_2054 or ETAF_2875 | -
L-tyrosine:pyruvate aminotransferase | pyruvate + L-tyrosine zwitterion <=> 3-(4-hydroxyphenyl)pyruvate + L-alanine zwitterion | intracellular | 2.6.1.58 | ETAF_0399 or ETAF_2054 or ETAF_2875 | -
L-phenylalanine:pyruvate aminotransferase | pyruvate + L-phenylalanine <=> keto-phenylpyruvate + L-alanine zwitterion | intracellular | 2.6.1.58 | ETAF_0399 or ETAF_2054 or ETAF_2875 | -
L-serine hydro-lyase (adding indole; L-tryptophan-forming) | H2O + L-tryptophan zwitterion <=> indole + L-serine | intracellular | 4.2.1.122, 4.2.1.20 | ETAF_1420 or ETAF_1419 | -
Phosphoenolpyruvate:D-erythrose-4-phosphate C-(1-carboxyvinyl)transferase (phosphate hydrolysing, 2-carboxy-2-oxoethyl-forming) | H2O + D-erythrose 4-phosphate(2-) + phosphoenolpyruvate <=> 7-phospho-2-dehydro-3-deoxy-D-arabino-heptonate + phosphate | intracellular | 2.5.1.54, 4.1.2.15 | ETAF_1619 or ETAF_2311 or ETAF_2575 | -
2-Dehydro-3-deoxy-D-arabino-heptonate 7-phosphate phosphate-lyase (cyclyzing) | (-)-3-dehydroquinate + phosphate <=> 7-phospho-2-dehydro-3-deoxy-D-arabino-heptonate | intracellular | 4.2.3.4, 4.6.1.3 | ETAF_2950 | -
N-(5-Phospho-D-ribosyl)anthranilate:pyrophosphate phosphoribosyl-transferase | anthranilate + 5-phosphoribosyl diphosphate <=> diphosphate(3-) + N-(5-phosphonato-beta-D-ribosyl)anthranilate | intracellular | 2.4.2.18 | ETAF_1422 | -
N-(5-Phospho-beta-D-ribosyl)anthranilate ketol-isomerase | N-(5-phosphonato-beta-D-ribosyl)anthranilate <=> 1-(2-carboxylatophenylamino)-1-deoxy-D-ribulose 5-phosphate(3-) | intracellular | 5.3.1.24 | ETAF_1421 | -
3-Dehydroquinate hydro-lyase | H2O + 3-Dehydroshikimate <=> (-)-3-dehydroquinate | intracellular | 4.2.1.10 | ETAF_2838 | -

Subsystem: Phenylalanine, tyrosine and tryptophan biosynthesis